AGORA2 Campylobacter jejuni subsp jejuni 129 258: Miscellaneous
Organism: Campylobacter jejuni subsp jejuni 129 258
11 reactions and 14 genes.

1. ADP:alpha-D-aldose-1-phosphate adenylyltransferase (AAPAT)
   ADP + beta-L-Aldose 1-phosphate <=> ADP-aldose + phosphate  (cytosol)
   Genes: WP_002868832.1

2. Amide hydrolase (AMDH)
   Amide + H2O <=> R total + Ammonium  (cytosol)
   Genes: CJE1_RS02205 or CJE1_RS05590

3. cyclic 2,3-diphosphoglycerate synthase (CSDPGS)
   2,3-bisphosphonato-D-glycerate(5-) + ATP + H+ <=> ADP + Cyclic 2,3-bisphospho-D-glycerate + phosphate  (cytosol)
   Genes: CJE1_RS06995

4. D-Glyceraldehyde 3-phosphate phosphatase (GLYALDPP)
   L-arginine + Glyceraldehyde 3-phosphate <=> H+ + L-N2-(2-Carboxyethyl)arginine + phosphate  (cytosol)
   Genes: CJE1_RS07120 or WP_002868818.1

5. Carboxylic Acid Dissociation (H2CO3D), EC 4.2.1.1
   CO2 + H2O <=> H+ + Bicarbonate  (cytosol)
   Genes: CJE1_RS01790 or WP_050552506.1 or WP_002851887.1

6. Aminoacyl-tRNA Aminoacylhydrolase (HMR_9522), EC 3.1.1.29
   N-Substituted-Aminoacyl-tRNA + H2O => N-Substituted-Amino-Acid + tRNA  (cytosol)
   Genes: CJE1_RS01075

7. alcohol:NAD+ oxidoreductase (OHNADOR)
   2-Hydroxymethylnaphthalene + NAD+ <=> 2-Naphthaldehyde + H+ + NADH  (cytosol)
   Genes: CJE1_RS02455

8. alcohol:NAD+ oxidoreductase (OHOR)
   1-Hydroxymethylnaphthalene + NAD+ <=> 1-Naphthaldehyde + H+ + NADH  (cytosol)
   Genes: CJE1_RS02455

9. primary_alcohol:NAD+ oxidoreductase (POHNADOR)
   Primary alcohol + NAD+ <=> Aldehyde + H+ + NADH  (cytosol)
   Genes: CJE1_RS02455

10. Peroxidase (Multiple Substrates) (PRDX), EC 1.11.1.21, 1.11.1.6, 1.11.1.7
   Hydrogen peroxide + methanol => formaldehyde + 2 H2O  (cytosol)
   Genes: (CJE1_RS03545 or WP_002856117.1) or WP_002854219.1

11. Secondary_alcohol:NAD+ oxidoreductase (SOHOR)
   Secondary alcohol + NAD+ <=> H+ + Ketone + NADH  (cytosol)
   Genes: CJE1_RS02455

Genes: WP_002868832.1, CJE1_RS02205, CJE1_RS05590, CJE1_RS06995, CJE1_RS07120, WP_002868818.1, CJE1_RS01790, WP_050552506.1, WP_002851887.1, CJE1_RS01075, CJE1_RS02455, CJE1_RS03545, WP_002856117.1, WP_002854219.1